One subsystem of ecoli_k12 (kshitijtandon/fisabio-gapseq-workshop), a genome-scale metabolic model of an organism or community that the file does not name: 12 reactions and 16 genes.

- NAD + L-Malate <-> H+ + NADH + Oxaloacetate in the cytosol. (S)-malate:NAD+ oxidoreductase (EC 1.1.1.37), encoded by NP_417703.1.
- NAD + L-Lactate <-> H+ + Pyruvate + NADH in the cytosol. (S)-Lactate:NAD+ oxidoreductase (EC 1.1.1.27), encoded by NP_414840.1 or NP_414841.1.
- Pyruvate + ATP + H2CO3 -> Phosphate + H+ + ADP + Oxaloacetate in the cytosol. Pyruvate:carbon-dioxide ligase (ADP-forming) (EC 6.4.1.1), no gene assigned.
- L-methylmalonyl-CoA <-> Succinyl-CoA in the cytosol. (R)-Methylmalonyl-CoA CoA-carbonylmutase (EC 5.4.99.2), encoded by NP_417392.1.
- L-Malate <-> H2O + Fumarate in the cytosol. (S)-malate hydro-lyase (fumarate-forming) (EC 4.2.1.2), encoded by NP_416128.1 or NP_416129.1 or NP_418546.1 or NP_418562.4.
- Fumarate + Menaquinol 8 -> Succinate + Menaquinone 8 in the cytosol. fumarate reductase (EC 1.3.5.1), encoded by (NP_415251.1 or NP_415252.1 or NP_418578.1) and NP_418575.1 and NP_418576.1.
- Fumarate [cytosol] + mql7 [extracellular space] <-> Succinate [cytosol] + Menaquinone 7 [extracellular space]. succinate dehydrogenase (menaquinol 7:0 proton) (EC 1.3.5.1), encoded by (NP_415251.1 or NP_415252.1 or NP_418578.1) and NP_418575.1 and NP_418576.1.
- Fumarate + 2-Demethylmenaquinol 8 -> Succinate + 2-Demethylmenaquinone 8 in the cytosol. fumarate reductase (EC 1.3.5.1), encoded by (NP_415251.1 or NP_415252.1 or NP_418578.1) and NP_418575.1 and NP_418576.1.
- Fumarate + Menaquinol6 -> Succinate + Menaquinone6 in the cytosol. fumarate reductase (EC 1.3.5.4), encoded by (NP_415251.1 or NP_418578.1) and NP_418575.1 and NP_418576.1.
- Fumarate [cytosol] + methymenaquinol 7 [extracellular space] -> Succinate [cytosol] + methylmenaquinone 7 [extracellular space]. succinate dehydrogenase (methylmenaquinol 7: 0proton) (EC 1.3.5.1), encoded by (NP_415251.1 or NP_415252.1 or NP_418578.1) and NP_418575.1 and NP_418576.1.
- NAD + 3-Mercaptolactate <-> H+ + NADH + Mercaptopyruvate in the cytosol. 3-Mercaptolactate:NAD+ oxidoreductase (EC 1.1.1.27), encoded by NP_414840.1 or NP_414841.1.
- H+ + L-methylmalonyl-CoA -> CO2 + Propionyl-CoA in the cytosol. methylmalonyl-CoA carboxy-lyase (EC 4.1.1.9), encoded by NP_415613.1 and (NP_416319.1 or NP_417394.4).

Genes: NP_417703.1, NP_414840.1, NP_414841.1, NP_417392.1, NP_416128.1, NP_416129.1, NP_418546.1, NP_418562.4, NP_415251.1, NP_415252.1, NP_418578.1, NP_418575.1, NP_418576.1, NP_415613.1, NP_416319.1, NP_417394.4

Subsystem: PWY-8086-GS